One subsystem of KBase model GCF_000949425.1, a genome-scale metabolic model of Paenibacillus sp. IHBB 10380: 6 reactions and 10 genes.
The model file names no subsystems; reactions are grouped by the subsystem or pathway that their identifiers have in BiGG, VMH, KEGG or MetaCyc, so a group may be only a fragment of its pathway.

- Phosphate + Oxaloacetate + H+ ⇌ H2O + CO2 + Phosphoenolpyruvate in the cytosol. phosphate:oxaloacetate carboxy-lyase (adding phosphate;phosphoenolpyruvate-forming) (EC 4.1.1.31), encoded by UB51_RS19280. KEGG R00345.
- 2 Cytochrome c3+ + L-Lactate ⇌ Pyruvate + 2 H+ + 2 Cytochrome c2+ in the cytosol. (S)-Lactate:ferricytochrome-c 2-oxidoreductase (EC 1.1.2.3), encoded by UB51_RS21775 and UB51_RS24035 and UB51_RS01470. KEGG R00196.
- H2O + ATP + Pyruvate → Phosphate + AMP + Phosphoenolpyruvate + 3 H+ in the cytosol. ATP:pyruvate,water phosphotransferase (EC 2.7.9.2), encoded by UB51_RS08570 and UB51_RS00295. KEGG R00199.
- Acetyl-CoA + Formate ⇌ CoA + Pyruvate in the cytosol. Acetyl-CoA:formate C-acetyltransferase (EC 2.3.1.54), encoded by UB51_RS04755 or UB51_RS04760. KEGG R00212.
- H2O + Acetylphosphate → Phosphate + Acetate + H+ in the cytosol. Acetyl phosphate phosphohydrolase (EC 3.6.1.7), encoded by UB51_RS11535. KEGG R00317.
- NADP + L-Malate → NADPH + CO2 + Pyruvate in the cytosol. (S)-Malate:NADP+ oxidoreductase(oxaloacetate-decarboxylating) (EC 1.1.1.40), encoded by UB51_RS21370. KEGG R00216.

Genes: UB51_RS08570, UB51_RS00295, UB51_RS19280, UB51_RS21775, UB51_RS24035, UB51_RS01470, UB51_RS11535, UB51_RS21370, UB51_RS04755, UB51_RS04760

Subsystem: Pyruvate metabolism